Transport, Outer Membrane in Prevotella histicola JCM 15637 DNF00424
Subsystem of EMBL GEMs Prevotella histicola JCM 15637 DNF00424, a genome-scale metabolic model of Prevotella histicola JCM 15637 DNF00424. It holds 11 reactions and 3 genes.
The model file names no subsystems; reactions are grouped by the subsystem or pathway that their identifiers have in BiGG, VMH, KEGG or MetaCyc, so a group may be only a fragment of its pathway.

1. Cromate transport via diffusion (extracellular to periplasm) (CRO4tex)
   Chromate [extracellular space] ⇌ Chromate [periplasm]
   Genes: ACZ48L_RS11725 [WP_025792260_1] or ACZ48L_RS07485 [WP_025792992_1]

2. Fe-enterobactin transport via ton system (extracellular) (FEENTERtonex)
   Fe-enterobactin [extracellular space] + H+ [periplasm] → H+ [cytosol] + Fe-enterobactin [periplasm]

3. Guanine transport via diffusion (extracellular to periplasm) (GUAtex)
   Guanine [extracellular space] ⇌ Guanine [periplasm]
   Genes: ACZ48L_RS11725 [WP_025792260_1] or ACZ48L_RS07485 [WP_025792992_1]

4. 4-hydroxyphenylacetate transport via diffusion (extracellular to periplasm) (HPAtex)
   4-Hydroxyphenylacetate [extracellular space] ⇌ 4-Hydroxyphenylacetate [periplasm]
   Genes: ACZ48L_RS05730 [WP_025792640_1]

5. Isobutyrate transport via diffusion (extracellular to periplasm) (IBTtex)
   Isobutyrate [extracellular space] ⇌ Isobutyrate [periplasm]
   Genes: ACZ48L_RS11725 [WP_025792260_1] or ACZ48L_RS07485 [WP_025792992_1]

6. Inosine transport via diffusion (extracellular to periplasm) (INStex)
   Inosine [extracellular space] ⇌ Inosine [periplasm]

7. KDO(2)-lipid IV A transport via vector (periplasm to extracellular) (K2L4Atex)
   KDO(2)-lipid IV(A) [periplasm] → KDO(2)-lipid IV(A) [extracellular space]

8. Oxalate:Formate antiporter (extracellular to periplasm) (OXFOtex)
   Oxalate [extracellular space] ⇌ Oxalate [periplasm]
   Genes: ACZ48L_RS11725 [WP_025792260_1] or ACZ48L_RS07485 [WP_025792992_1]

9. Protoheme transport irreversible out via diffusion (periplasm to extracellular) (PHEMEtiex)
   Protoheme [periplasm] → Protoheme [extracellular space]

10. Salmochelin S4 Fe III transport via ton system extracellular (SALCHS4FEtonex)
   H+ [periplasm] + Salmochelin-S4-Fe-III [extracellular space] → H+ [cytosol] + Salmochelin-S4-Fe-III [periplasm]

11. Toluene  outer membrane porin transport (TOLtex)
   Toluene [extracellular space] ⇌ Toluene [periplasm]
   Genes: ACZ48L_RS11725 [WP_025792260_1] or ACZ48L_RS07485 [WP_025792992_1]